BT (cumbof/muODE): dTDP-N-acetylthomosamine biosynthesis
Organism: an organism or community that the file does not name
4 reactions and 8 genes.

reaction | equation | compartment | EC | gene rule | PMID
dTTP:alpha-D-glucose-1-phosphate thymidylyltransferase | Glucose-1-phosphate + TTP ⇌ PPi + dTDPglucose | cytosol | 2.7.7.24 | CP092641_1_3172 or CP092641_1_4763 | -
dTDPglucose 4,6-hydro-lyase | dTDPglucose → H2O + dTDP-4-oxo-6-deoxy-D-glucose | cytosol | 4.2.1.46 | CP092641_1_3175 or CP092641_1_4762 | -
dTDP-4-amino-4,6-dideoxy-D-galactose:2-oxoglutarate aminotransferase | 2-Oxoglutarate + dTDP-4-amino-4,6-dideoxy-D-galactose ⇌ L-Glutamate + dTDP-4-oxo-6-deoxy-D-glucose | cytosol | 2.6.1.33 | CP092641_1_1260 or CP092641_1_748 | -
dTDP-4-amino-4,6-dideoxy-D-glucose acetyltransferase | Acetyl-CoA + dTDP-4-amino-4,6-dideoxy-D-galactose → H+ + CoA + dTDP-4-acetamido-4,6-dideoxy-D-galactose | cytosol | 4.6.1.12 | CP092641_1_1779 or CP092641_1_3508 | -